One subsystem of iIS312_Amastigote (SBRG/bigg_models_data), a genome-scale metabolic model of an organism or community that the file does not name: 6 reactions and 8 genes.

- asp DASH L c + ATP C10H12N5O13P3 + Ammonia => ADP C10H12N5O10P2 + L Asparagine + Phosphate in the cytosol. asparagine synthetase, encoded by TCDM_01307.
- L Asparagine + ATP C10H12N5O13P3 + tRNA Asn HOX => AMP C10H12N5O7P + L Asparaginyl tRNA Asn + Diphosphate in the cytosol. Asparaginyl-tRNA synthetase (EC 6.1.1.22), encoded by TCDM_04713. Closed in the default model.
- asp DASH L c + ATP C10H12N5O13P3 + tRNA Asp HOX => AMP C10H12N5O7P + L Aspartyl tRNA Asp + Diphosphate in the cytosol. Aspartyl-tRNA synthetase (EC 6.1.1.12, 6.1.1.23), encoded by TCDM_08491 or TCDM_09037.
- L Asparagine + H2O => L Aspartate + Ammonium in the glycosome. L-asparaginase (glycosome), encoded by TCDM_02896.
- ala DASH L c <=> D Alanine in the cytosol. alanine racemase (EC 5.1.1.1), encoded by TCDM_08452 or TCDM_08914.
- ala DASH L c + ATP C10H12N5O13P3 + tRNA Ala HOX => L Alanyl tRNA Ala + AMP C10H12N5O7P + Diphosphate in the cytosol. Alanyl-tRNA synthetase, encoded by TCDM_08637.

Genes: TCDM_04713, TCDM_01307, TCDM_08491, TCDM_09037, TCDM_02896, TCDM_08452, TCDM_08914, TCDM_08637

Subsystem: *Alanine and Aspartate Metabolism